One subsystem of 1263071.0 (lanl/friendlyNets), a genome-scale metabolic model of Coprococcus eutactus CAG:665: 9 reactions and 8 genes.
The model file names no subsystems; reactions are grouped by the subsystem or pathway that their identifiers have in BiGG, VMH, KEGG or MetaCyc, so a group may be only a fragment of its pathway.

1. 5-methyltetrahydrofolate:NADP+ oxidoreductase, EC 1.5.1.20
   5-Methyltetrahydrofolate + NADP ⇌ 5-10-Methylenetetrahydrofolate + NADPH + H+  (cytosol)
   Genes: CCZ93214.1 or CCZ93676.1

2. 5,10-methylenetetrahydrofolate:NADP+ oxidoreductase, EC 1.5.1.5
   NADP + 5-10-Methylenetetrahydrofolate ⇌ 5-10-Methenyltetrahydrofolate + NADPH  (cytosol)
   Genes: CCZ92366.1

3. 5,10-Methenyltetrahydrofolate 5-hydrolase(decyclizing), EC 3.5.4.9
   H2O + 5-10-Methenyltetrahydrofolate ⇌ H+ + 10-Formyltetrahydrofolate  (cytosol)
   Genes: CCZ92366.1

4. rxn03005, EC 2.1.2.2
   N-Formyl-GAR + 2 H+ + Tetrahydrofolate ⇌ GAR + H2O + 5-10-Methenyltetrahydrofolate  (cytosol)
   Genes: CCZ93010.1

5. S-Aminomethyldihydrolipoylprotein:(6S)-tetrahydrofolate aminomethyltransferase (ammonia-forming), EC 2.1.2.10
   H2O + 5-10-Methenyltetrahydrofolate ⇌ H+ + 5-Formyltetrahydrofolate  (cytosol)
   Genes: CCZ93098.1

6. 5-Formyltetrahydrofolate cyclo-ligase (ADP-forming), EC 6.3.3.2
   5-Formyltetrahydrofolate + ATP → ADP + Phosphate + 5-10-Methenyltetrahydrofolate  (cytosol)
   Genes: CCZ92297.1

7. Formate:tetrahydrofolate ligase (ADP-forming), EC 6.3.4.3
   ATP + Formate + Tetrahydrofolate → ADP + Phosphate + 10-Formyltetrahydrofolate  (cytosol)
   Genes: CCZ92367.1

8. 5,6,7,8-Tetrahydrofolate:NADP+ oxidoreductase, EC 1.5.1.3
   NADP + Tetrahydrofolate ⇌ NADPH + H+ + Dihydrofolate  (cytosol)
   Genes: CCZ93736.1

9. Dihydrofolate:NADP+ oxidoreductase, EC 1.5.1.3
   Dihydrofolate + NADP ⇌ Folate + NADPH + H+  (cytosol)
   Genes: CCZ93736.1

Subsystem: One carbon pool by folate